One subsystem of Model Exported from COBRA Toolbox (emilpaulitz/PCM), a genome-scale metabolic model of an organism or community that the file does not name: 106 reactions and 37 genes.

1. 2-(3'-methylthio)propylmalate hydroxymutase
   2-(3'-Methylthio)propylmalic acid -> 3-(3'-Methylthio)propylmalic acid  (chloroplast)
   Genes: ATN13_2G42210
   Note: Imported from aragem model, gpr from Uniprot

2. 2-(3'-methylthio)propylmalate hydroxymutase
   2-(3'-Methylthio)propylmalic acid -> 3-(3'-Methylthio)propylmalic acid  (chloroplast)
   Genes: ATN13_3G54270
   Note: Imported from aragem model, gpr from Uniprot

3. 2-(3'-methylthio)propylmalate hydroxymutase
   2-(3'-Methylthio)propylmalic acid -> 3-(3'-Methylthio)propylmalic acid  (chloroplast)
   Genes: ATN13_4G20430
   Note: Imported from aragem model, gpr from Uniprot

4. 2-(3'-methylthio)butylmalate hydroxymutase
   2-(4'-Methylthio)butylmalic acid -> 3-(4'-Methylthio)butylmalic acid  (chloroplast)
   Genes: ATN13_2G42210
   Note: Imported from aragem model, gpr from Uniprot

5. 2-(3'-methylthio)butylmalate hydroxymutase
   2-(4'-Methylthio)butylmalic acid -> 3-(4'-Methylthio)butylmalic acid  (chloroplast)
   Genes: ATN13_3G54270
   Note: Imported from aragem model, gpr from Uniprot

6. 2-(3'-methylthio)butylmalate hydroxymutase
   2-(4'-Methylthio)butylmalic acid -> 3-(4'-Methylthio)butylmalic acid  (chloroplast)
   Genes: ATN13_4G20430
   Note: Imported from aragem model, gpr from Uniprot

7. 2-(3'-methylthio)pentylmalate hydroxymutase
   2-(5'-Methylthio)pentylmalic acid -> 3-(5'-Methylthio)pentylmalic acid  (chloroplast)
   Genes: ATN13_2G42210
   Note: Imported from aragem model, gpr from Uniprot

8. 2-(3'-methylthio)pentylmalate hydroxymutase
   2-(5'-Methylthio)pentylmalic acid -> 3-(5'-Methylthio)pentylmalic acid  (chloroplast)
   Genes: ATN13_3G54270
   Note: Imported from aragem model, gpr from Uniprot

9. 2-(3'-methylthio)pentylmalate hydroxymutase
   2-(5'-Methylthio)pentylmalic acid -> 3-(5'-Methylthio)pentylmalic acid  (chloroplast)
   Genes: ATN13_4G20430
   Note: Imported from aragem model, gpr from Uniprot

10. 2-(3'-methylthio)hexylmalate hydroxymutase
   2-(6'-Methylthio)hexylmalic acid -> 3-(6'-Methylthio)hexylmalic acid  (chloroplast)
   Genes: ATN13_2G42210
   Note: Imported from aragem model, gpr from Uniprot

11. 2-(3'-methylthio)hexylmalate hydroxymutase
   2-(6'-Methylthio)hexylmalic acid -> 3-(6'-Methylthio)hexylmalic acid  (chloroplast)
   Genes: ATN13_3G54270
   Note: Imported from aragem model, gpr from Uniprot

12. 2-(3'-methylthio)hexylmalate hydroxymutase
   2-(6'-Methylthio)hexylmalic acid -> 3-(6'-Methylthio)hexylmalic acid  (chloroplast)
   Genes: ATN13_4G20430
   Note: Imported from aragem model, gpr from Uniprot

13. 2-(3'-methylthio)heptylmalate hydroxymutase
   2-(7'-Methylthio)heptylmalic acid -> 3-(7'-Methylthio)heptylmalic acid  (chloroplast)
   Genes: ATN13_2G42210
   Note: Imported from aragem model, gpr from Uniprot

14. 2-(3'-methylthio)heptylmalate hydroxymutase
   2-(7'-Methylthio)heptylmalic acid -> 3-(7'-Methylthio)heptylmalic acid  (chloroplast)
   Genes: ATN13_3G54270
   Note: Imported from aragem model, gpr from Uniprot

15. 2-(3'-methylthio)heptylmalate hydroxymutase
   2-(7'-Methylthio)heptylmalic acid -> 3-(7'-Methylthio)heptylmalic acid  (chloroplast)
   Genes: ATN13_4G20430
   Note: Imported from aragem model, gpr from Uniprot

16. pyruvate:NAD+ 2-oxidoreductase (CoA-acetylating);
   Pyruvate + Coenzyme A + Nicotinamide adenine dinucleotide -> Nicotinamide adenine dinucleotide - reduced + [FA0705] CoA 2:0 [Acetyl coenzyme A] + CO2, carbon dioxide  (chloroplast)
   Note: Imported from aragem model, gpr from Uniprot

17. acetyl-CoA:L-glutamate N-acetyltransferase
   [FA0705] CoA 2:0 [Acetyl coenzyme A] + Glutamate + H+, proton -> N-Acetyl-L-glutamate + Coenzyme A  (chloroplast)
   Genes: ATN13_2G36480

18. acetyl-CoA:L-glutamate N-acetyltransferase (reversible)
   N-Acetyl-L-glutamate + Coenzyme A -> [FA0705] CoA 2:0 [Acetyl coenzyme A] + Glutamate + H+, proton  (chloroplast)
   Genes: ATN13_2G36480

19. acetyl-CoA:L-glutamate N-acetyltransferase
   [FA0705] CoA 2:0 [Acetyl coenzyme A] + Glutamate + H+, proton -> N-Acetyl-L-glutamate + Coenzyme A  (chloroplast)
   Genes: ATN13_4G44840

20. acetyl-CoA:L-glutamate N-acetyltransferase (reversible)
   N-Acetyl-L-glutamate + Coenzyme A -> [FA0705] CoA 2:0 [Acetyl coenzyme A] + Glutamate + H+, proton  (chloroplast)
   Genes: ATN13_4G44840

21. acetyl-CoA:oxaloacetate C-acetyltransferase (thioester-hydrolysing), EC 2.3.3.1, 2.3.3.3, 2.3.3.5, 2.3.3.16
   H2O, water + [FA0705] CoA 2:0 [Acetyl coenzyme A] + Oxaloacetate -> H+, proton + Citrate + Coenzyme A  (chloroplast)

22. pyruvate:pyruvate acetaldehydetransferase (decarboxylating);, EC 2.2.1.6
   2 Pyruvate + H+, proton -> 2-Acetolactate + CO2, carbon dioxide  (chloroplast)
   Genes: ATN13_3G44290

23. (S)-2-Acetolactate pyruvate-lyase (carboxylating), EC 2.2.1.6
   ThPP, Thiamine pyrophosphate + 2-Acetolactate -> Pyruvate + 2-(alpha-Hydroxyethyl)thiamine diphosphate  (chloroplast)
   Genes: ATN13_3G44290

24. (S)-2-Acetolactate pyruvate-lyase (carboxylating) (reversible), EC 2.2.1.6
   Pyruvate + 2-(alpha-Hydroxyethyl)thiamine diphosphate -> ThPP, Thiamine pyrophosphate + 2-Acetolactate  (chloroplast)
   Genes: ATN13_3G44290

25. rxn05109
   H2O, water + Pyruvate + [FA0705] CoA 2:0 [Acetyl coenzyme A] + H+, proton -> (R)-2-Methylmalate + Coenzyme A  (chloroplast)
   Note: Evidence and GPR from Uniprot or BRENDA

26. (R)-2-methylmalate hydro-lyase (2-methylmaleate-forming)
   (R)-2-Methylmalate -> H2O, water + 2-Methylmaleate  (chloroplast)
   Genes: ATN13_4G20430
   Note: Evidence and GPR from Uniprot or BRENDA

27. N2-acetyl-L-ornithine amidohydrolase
   H2O, water + N-Acetylornithine -> Acetate + L-Ornithine + H+, proton  (chloroplast)
   Note: Evidence and GPR from Uniprot or BRENDA

28. (2R,3S)-3-methylmalate:NAD+ oxidoreductase
   Nicotinamide adenine dinucleotide - reduced + 2 H+, proton + 2-Oxobutanoate + CO2, carbon dioxide -> D-erythro-3-Methylmalate + Nicotinamide adenine dinucleotide  (chloroplast)
   Genes: ATN13_1G72740

29. (2R,3S)-3-methylmalate:NAD+ oxidoreductase (reversible)
   D-erythro-3-Methylmalate + Nicotinamide adenine dinucleotide -> Nicotinamide adenine dinucleotide - reduced + 2 H+, proton + 2-Oxobutanoate + CO2, carbon dioxide  (chloroplast)
   Genes: ATN13_1G72740

30. 2-oxoadipate dehydrogenase complex
   3 H+, proton + 2-Oxoadipate + Coenzyme A + Nicotinamide adenine dinucleotide -> Nicotinamide adenine dinucleotide - reduced + Glutaryl-CoA + CO2, carbon dioxide  (chloroplast)
   Genes: ATN13_1G21840
   Note: Imported from aragem model, gpr from Uniprot

31. Isocitrate:NADP+ oxidoreductase (decarboxylating) (reversible), EC 1.1.1.42
   Nicotinamide adenine dinucleotide phosphate - reduced + alpha-Ketoglutarate, 2-Oxoglutarate + CO2, carbon dioxide -> Nicotinamide adenine dinucleotide phosphate + Isocitrate  (chloroplast)

32. Isocitrate:NADP+ oxidoreductase (decarboxylating), EC 1.1.1.42
   Nicotinamide adenine dinucleotide phosphate + Isocitrate -> Nicotinamide adenine dinucleotide phosphate - reduced + alpha-Ketoglutarate, 2-Oxoglutarate + CO2, carbon dioxide  (chloroplast)

33. L-Aspartate:2-oxoglutarate aminotransferase, EC 2.6.1.1
   alpha-Ketoglutarate, 2-Oxoglutarate + Aspartate -> Glutamate + Oxaloacetate  (chloroplast)
   Genes: ATN13_2G22030

34. L-Aspartate:2-oxoglutarate aminotransferase (reversible), EC 2.6.1.1
   Glutamate + Oxaloacetate -> alpha-Ketoglutarate, 2-Oxoglutarate + Aspartate  (chloroplast)
   Genes: ATN13_2G22030

35. L-Aspartate:2-oxoglutarate aminotransferase, EC 2.6.1.1
   alpha-Ketoglutarate, 2-Oxoglutarate + Aspartate -> Glutamate + Oxaloacetate  (chloroplast)
   Genes: ATN13_4G39090

36. L-Aspartate:2-oxoglutarate aminotransferase (reversible), EC 2.6.1.1
   Glutamate + Oxaloacetate -> alpha-Ketoglutarate, 2-Oxoglutarate + Aspartate  (chloroplast)
   Genes: ATN13_4G39090

37. L-Phenylalanine:2-oxoglutarate aminotransferase, EC 2.6.1.1, 2.6.1.9
   alpha-Ketoglutarate, 2-Oxoglutarate + Phenylalanine -> Glutamate + Phenylpyruvate  (chloroplast)
   Genes: ATN13_2G22030

38. L-Phenylalanine:2-oxoglutarate aminotransferase (reversible), EC 2.6.1.1, 2.6.1.9
   Glutamate + Phenylpyruvate -> alpha-Ketoglutarate, 2-Oxoglutarate + Phenylalanine  (chloroplast)
   Genes: ATN13_2G22030

39. L-Phenylalanine:2-oxoglutarate aminotransferase, EC 2.6.1.1, 2.6.1.9
   alpha-Ketoglutarate, 2-Oxoglutarate + Phenylalanine -> Glutamate + Phenylpyruvate  (chloroplast)
   Genes: ATN13_4G39090

40. L-Phenylalanine:2-oxoglutarate aminotransferase (reversible), EC 2.6.1.1, 2.6.1.9
   Glutamate + Phenylpyruvate -> alpha-Ketoglutarate, 2-Oxoglutarate + Phenylalanine  (chloroplast)
   Genes: ATN13_4G39090

41. L-Leucine:2-oxoglutarate aminotransferase, EC 2.6.1.42
   alpha-Ketoglutarate, 2-Oxoglutarate + L-Leucine -> Glutamate + 4-Methyl-2-oxopentanoate  (chloroplast)
   Genes: ATN13_3G45390

42. L-Leucine:2-oxoglutarate aminotransferase (reversible), EC 2.6.1.42
   Glutamate + 4-Methyl-2-oxopentanoate -> alpha-Ketoglutarate, 2-Oxoglutarate + L-Leucine  (chloroplast)
   Genes: ATN13_3G45390

43. L-Valine:2-oxoglutarate aminotransferase, EC 2.6.1.42
   alpha-Ketoglutarate, 2-Oxoglutarate + L-Valine -> Glutamate + 3-Methyl-2-oxobutanoate  (chloroplast)
   Genes: ATN13_3G45390

44. L-Valine:2-oxoglutarate aminotransferase (reversible), EC 2.6.1.42
   Glutamate + 3-Methyl-2-oxobutanoate -> alpha-Ketoglutarate, 2-Oxoglutarate + L-Valine  (chloroplast)
   Genes: ATN13_3G45390

45. L-Isoleucine:2-oxoglutarate aminotransferase, EC 2.6.1.42
   alpha-Ketoglutarate, 2-Oxoglutarate + H+, proton + L-Isoleucine -> Glutamate + (S)-3-Methyl-2-oxopentanoic acid  (chloroplast)
   Genes: ATN13_3G45390

46. L-Isoleucine:2-oxoglutarate aminotransferase (reversible), EC 2.6.1.42
   Glutamate + (S)-3-Methyl-2-oxopentanoic acid -> alpha-Ketoglutarate, 2-Oxoglutarate + H+, proton + L-Isoleucine  (chloroplast)
   Genes: ATN13_3G45390

47. N2-Acetyl-L-ornithine:2-oxoglutarate aminotransferase, EC 2.6.1.11
   alpha-Ketoglutarate, 2-Oxoglutarate + H+, proton + N-Acetylornithine -> Glutamate + N-Acetyl-L-glutamate 5-semialdehyde  (chloroplast)
   Genes: ATN13_1G72780

48. N2-Acetyl-L-ornithine:L-glutamate N-acetyltransferase, EC 2.3.1.35
   Glutamate + H+, proton + N-Acetylornithine -> L-Ornithine + N-Acetyl-L-glutamate  (chloroplast)
   Genes: ATN13_2G36480

49. ATP:N-acetyl-L-glutamate 5-phosphotransferase, EC 2.7.2.8
   Adenosine 5-triphosphate + H+, proton + N-Acetyl-L-glutamate -> Adenosine 5-diphosphate + N-Acetyl-L-glutamate 5-phosphate  (chloroplast)
   Genes: ATN13_3G52980

50. ATP:N-acetyl-L-glutamate 5-phosphotransferase (reversible), EC 2.7.2.8
   Adenosine 5-diphosphate + N-Acetyl-L-glutamate 5-phosphate -> Adenosine 5-triphosphate + H+, proton + N-Acetyl-L-glutamate  (chloroplast)
   Genes: ATN13_3G52980

51. ATP:L-aspartate 4-phosphotransferase, EC 2.7.2.4
   Adenosine 5-triphosphate + Aspartate -> Adenosine 5-diphosphate + Aspartyl-4-phosphate  (chloroplast)
   Genes: ATN13_3G11080

52. L-Aspartate-4-semialdehyde:NADP+ oxidoreductase (phosphorylating) (reversible), EC 1.2.1.11
   Nicotinamide adenine dinucleotide phosphate - reduced + H+, proton + Aspartyl-4-phosphate -> Nicotinamide adenine dinucleotide phosphate + Orthophosphate + Aspartate 4-semialdehyde  (chloroplast)

53. L-Aspartate-4-semialdehyde:NADP+ oxidoreductase (phosphorylating), EC 1.2.1.11
   Nicotinamide adenine dinucleotide phosphate + Orthophosphate + Aspartate 4-semialdehyde -> Nicotinamide adenine dinucleotide phosphate - reduced + H+, proton + Aspartyl-4-phosphate  (chloroplast)

54. 2-oxoadipate dehydrogenase complex
   3 H+, proton + 2-Oxoadipate + Coenzyme A + Nicotinamide adenine dinucleotide -> Nicotinamide adenine dinucleotide - reduced + Glutaryl-CoA + CO2, carbon dioxide  (chloroplast)
   Genes: ATN13_1G25120
   Note: Imported from aragem model, gpr from Uniprot

55. (S)-3-methyl-2-oxopentanoate:NAD+ 2-oxidoreductase (CoA-methylbutanoylating) (reversible)
   Nicotinamide adenine dinucleotide - reduced + (S)-2-Methylbutanoyl-CoA + CO2, carbon dioxide -> 3 H+, proton + (S)-3-Methyl-2-oxopentanoic acid + Coenzyme A + Nicotinamide adenine dinucleotide  (chloroplast)
   Genes: ATN13_CG10310
   Note: Evidence and GPR from Uniprot or BRENDA

56. 2-oxoadipate dehydrogenase complex
   3 H+, proton + 2-Oxoadipate + Coenzyme A + Nicotinamide adenine dinucleotide -> Nicotinamide adenine dinucleotide - reduced + Glutaryl-CoA + CO2, carbon dioxide  (chloroplast)
   Genes: ATN13_1G42090
   Note: Imported from aragem model, gpr from Uniprot

57. 2-oxoadipate dehydrogenase complex
   3 H+, proton + 2-Oxoadipate + Coenzyme A + Nicotinamide adenine dinucleotide -> Nicotinamide adenine dinucleotide - reduced + Glutaryl-CoA + CO2, carbon dioxide  (chloroplast)
   Genes: ATN13_1G52720
   Note: Imported from aragem model, gpr from Uniprot

58. 2-oxoadipate dehydrogenase complex
   3 H+, proton + 2-Oxoadipate + Coenzyme A + Nicotinamide adenine dinucleotide -> Nicotinamide adenine dinucleotide - reduced + Glutaryl-CoA + CO2, carbon dioxide  (chloroplast)
   Genes: ATN13_1G71700
   Note: Imported from aragem model, gpr from Uniprot

59. 2-oxoadipate dehydrogenase complex
   3 H+, proton + 2-Oxoadipate + Coenzyme A + Nicotinamide adenine dinucleotide -> Nicotinamide adenine dinucleotide - reduced + Glutaryl-CoA + CO2, carbon dioxide  (chloroplast)
   Genes: ATN13_3G20870
   Note: Imported from aragem model, gpr from Uniprot

60. 2-oxoadipate dehydrogenase complex
   3 H+, proton + 2-Oxoadipate + Coenzyme A + Nicotinamide adenine dinucleotide -> Nicotinamide adenine dinucleotide - reduced + Glutaryl-CoA + CO2, carbon dioxide  (chloroplast)
   Genes: ATN13_3G35700
   Note: Imported from aragem model, gpr from Uniprot

61. 2-oxoadipate dehydrogenase complex
   3 H+, proton + 2-Oxoadipate + Coenzyme A + Nicotinamide adenine dinucleotide -> Nicotinamide adenine dinucleotide - reduced + Glutaryl-CoA + CO2, carbon dioxide  (chloroplast)
   Genes: ATN13_3G52150
   Note: Imported from aragem model, gpr from Uniprot

62. (S)-3-methyl-2-oxopentanoate:NAD+ 2-oxidoreductase (CoA-methylbutanoylating)
   3 H+, proton + (S)-3-Methyl-2-oxopentanoic acid + Coenzyme A + Nicotinamide adenine dinucleotide -> Nicotinamide adenine dinucleotide - reduced + (S)-2-Methylbutanoyl-CoA + CO2, carbon dioxide  (chloroplast)
   Genes: ATN13_CG10310
   Note: Evidence and GPR from Uniprot or BRENDA

63. N-acetyl-L-glutamate-5-semialdehyde:NADP+ 5-oxidoreductase (phosphrylating), EC 1.2.1.38
   Nicotinamide adenine dinucleotide phosphate + Orthophosphate + H+, proton + N-Acetyl-L-glutamate 5-semialdehyde -> Nicotinamide adenine dinucleotide phosphate - reduced + N-Acetyl-L-glutamate 5-phosphate  (chloroplast)
   Genes: ATN13_2G19860

64. N-acetyl-L-glutamate-5-semialdehyde:NADP+ 5-oxidoreductase (phosphrylating) (reversible), EC 1.2.1.38
   Nicotinamide adenine dinucleotide phosphate - reduced + N-Acetyl-L-glutamate 5-phosphate -> Nicotinamide adenine dinucleotide phosphate + Orthophosphate + H+, proton + N-Acetyl-L-glutamate 5-semialdehyde  (chloroplast)
   Genes: ATN13_2G19860

65. 2-Isopropylmalate hydro-lyase, EC 4.2.1.33
   2 H+, proton + alpha-Isopropylmalate -> H2O, water + 2-Isopropylmaleate  (chloroplast)
   Genes: ATN13_2G42200 and ATN13_4G20430

66. acetyl-CoA:3-methyl-2-oxobutanoate C-acetyltransferase (thioester-hydrolysing, carboxymethyl-forming);, EC 2.3.3.13
   H2O, water + [FA0705] CoA 2:0 [Acetyl coenzyme A] + 3-Methyl-2-oxobutanoate -> H+, proton + alpha-Isopropylmalate + Coenzyme A  (chloroplast)
   Genes: ATN13_1G27240

67. 3-Isopropylmalate hydro-lyase, EC 4.2.1.33
   2 H+, proton + (2R,3S)-3-Isopropylmalate -> H2O, water + 2-Isopropylmaleate  (chloroplast)
   Genes: ATN13_2G42200 and ATN13_4G20430

68. acetyl-CoA:3-methyl-2-oxobutanoate C-acetyltransferase (thioester-hydrolysing, carboxymethyl-forming);, EC 2.3.3.13
   H2O, water + [FA0705] CoA 2:0 [Acetyl coenzyme A] + 3-Methyl-2-oxobutanoate -> H+, proton + alpha-Isopropylmalate + Coenzyme A  (chloroplast)
   Genes: ATN13_1G66500

69. (2R,3S)-3-isopropylmalate:NAD+ oxidoreductase, EC 1.1.1.85
   H+, proton + (2R,3S)-3-Isopropylmalate + Nicotinamide adenine dinucleotide -> Nicotinamide adenine dinucleotide - reduced + (2S)-2-Isopropyl-3-oxosuccinate  (chloroplast)
   Genes: ATN13_1G72740

70. 2-Oxo-4-methyl-3-carboxypentanoate decarboxylation, EC 1.1.1.85
   (2S)-2-Isopropyl-3-oxosuccinate -> H+, proton + 4-Methyl-2-oxopentanoate + CO2, carbon dioxide  (chloroplast)
   Genes: ATN13_1G72740

71. (R)-2,3-Dihydroxy-3-methylbutanoate:NADP+ oxidoreductase (isomerizing) (reversible), EC 1.1.1.86
   Nicotinamide adenine dinucleotide phosphate - reduced + H+, proton + 3-Hydroxy-3-methyl-2-oxobutanoic acid -> Nicotinamide adenine dinucleotide phosphate + (R)-2,3-dihydroxy-3-methylbutanoate  (chloroplast)
   Genes: ATN13_3G53950

72. (R)-2,3-Dihydroxy-3-methylbutanoate:NADP+ oxidoreductase (isomerizing), EC 1.1.1.86
   Nicotinamide adenine dinucleotide phosphate + (R)-2,3-dihydroxy-3-methylbutanoate -> Nicotinamide adenine dinucleotide phosphate - reduced + H+, proton + 3-Hydroxy-3-methyl-2-oxobutanoic acid  (chloroplast)
   Genes: ATN13_3G53950

73. (R)-2,3-Dihydroxy-3-methylpentanoate:NADP+ oxidoreductase (isomerizing) (reversible), EC 1.1.1.86
   Nicotinamide adenine dinucleotide phosphate - reduced + H+, proton + (R)-3-Hydroxy-3-methyl-2-oxopentanoate -> Nicotinamide adenine dinucleotide phosphate + (R)-2,3-Dihydroxy-3-methylpentanoate  (chloroplast)
   Genes: ATN13_3G53950

74. (R)-2,3-Dihydroxy-3-methylpentanoate:NADP+ oxidoreductase (isomerizing), EC 1.1.1.86
   Nicotinamide adenine dinucleotide phosphate + (R)-2,3-Dihydroxy-3-methylpentanoate -> Nicotinamide adenine dinucleotide phosphate - reduced + H+, proton + (R)-3-Hydroxy-3-methyl-2-oxopentanoate  (chloroplast)
   Genes: ATN13_3G53950

75. pyruvate:2-oxobutanoate acetaldehydetransferase (decarboxylating), EC 2.2.1.6
   Pyruvate + 2 H+, proton + 2-Oxobutanoate -> (S)-2-Aceto-2-hydroxybutanoate + CO2, carbon dioxide  (chloroplast)
   Genes: ATN13_3G44290

76. (S)-2-Aceto-2-hydroxybutanoate:NADP+ oxidoreductase (isomerizing), EC 1.1.1.86
   (S)-2-Aceto-2-hydroxybutanoate -> (R)-3-Hydroxy-3-methyl-2-oxopentanoate  (chloroplast)
   Genes: ATN13_3G53950

77. (S)-2-Aceto-2-hydroxybutanoate:NADP+ oxidoreductase (isomerizing) (reversible), EC 1.1.1.86
   (R)-3-Hydroxy-3-methyl-2-oxopentanoate -> (S)-2-Aceto-2-hydroxybutanoate  (chloroplast)
   Genes: ATN13_3G53950

78. (R)-2,3-Dihydroxy-3-methylpentanoate hydro-lyase, EC 4.2.1.9
   (R)-2,3-Dihydroxy-3-methylpentanoate -> H2O, water + (S)-3-Methyl-2-oxopentanoic acid  (chloroplast)
   Genes: ATN13_3G33200

79. acetyl-CoA:3-methyl-2-oxobutanoate C-acetyltransferase (thioester-hydrolysing, carboxymethyl-forming);, EC 2.3.3.13
   H2O, water + [FA0705] CoA 2:0 [Acetyl coenzyme A] + 3-Methyl-2-oxobutanoate -> H+, proton + alpha-Isopropylmalate + Coenzyme A  (chloroplast)
   Genes: ATN13_5G29900

80. (2R,3S)-3-isopropylmalate hydro-lyase (2-isopropylmaleate-forming) (reversible), EC 4.2.1.33
   alpha-Isopropylmalate -> (2R,3S)-3-Isopropylmalate  (chloroplast)
   Genes: ATN13_2G42200 and ATN13_4G20430

81. (2R,3S)-3-isopropylmalate:NAD+ oxidoreductase, EC 1.1.1.85
   (2R,3S)-3-Isopropylmalate + Nicotinamide adenine dinucleotide -> Nicotinamide adenine dinucleotide - reduced + 4-Methyl-2-oxopentanoate + CO2, carbon dioxide  (chloroplast)
   Genes: ATN13_1G72740

82. 4-methyl-2-oxopentanoate:NAD+ oxidoreductase (CoA-mehtylpropanoylating)
   4-Methyl-2-oxopentanoate + Coenzyme A + Nicotinamide adenine dinucleotide -> Nicotinamide adenine dinucleotide - reduced + 3-Methylbutanoyl-CoA + CO2, carbon dioxide  (chloroplast)
   Note: Evidence and GPR from Uniprot or BRENDA

83. (2R,3S)-3-isopropylmalate hydro-lyase (2-isopropylmaleate-forming), EC 4.2.1.33
   (2R,3S)-3-Isopropylmalate -> alpha-Isopropylmalate  (chloroplast)
   Genes: ATN13_2G42200 and ATN13_4G20430

84. citrate hydro-lyase (cis-aconitate-forming) (reversible), EC 4.2.1.3
   H2O, water + cis-Aconitate -> Citrate  (chloroplast)
   Genes: ATN13_2G13780

85. citrate hydroxymutase, EC 4.2.1.3
   Citrate -> Isocitrate  (chloroplast)
   Genes: ATN13_2G13780

86. citrate hydroxymutase (reversible), EC 4.2.1.3
   Isocitrate -> Citrate  (chloroplast)
   Genes: ATN13_2G13780

87. citrate hydro-lyase (cis-aconitate-forming), EC 4.2.1.3
   Citrate -> H2O, water + cis-Aconitate  (chloroplast)
   Genes: ATN13_2G13780

88. isocitrate hydro-lyase (cis-aconitate-forming) (reversible), EC 4.2.1.3
   H2O, water + cis-Aconitate -> Isocitrate  (chloroplast)
   Genes: ATN13_2G13780

89. isocitrate hydro-lyase (cis-aconitate-forming), EC 4.2.1.3
   Isocitrate -> H2O, water + cis-Aconitate  (chloroplast)
   Genes: ATN13_2G13780

90. 2-methylmaleate hydratase;
   H2O, water + 2-Methylmaleate -> D-erythro-3-Methylmalate  (chloroplast)
   Genes: ATN13_4G20430
   Note: Evidence and GPR from Uniprot or BRENDA

91. 2-Isopropylmalate hydro-lyase (reversible), EC 4.2.1.33
   H2O, water + 2-Isopropylmaleate -> 2 H+, proton + alpha-Isopropylmalate  (chloroplast)
   Genes: ATN13_2G42200 and ATN13_4G20430

92. 3-Isopropylmalate hydro-lyase (reversible), EC 4.2.1.33
   H2O, water + 2-Isopropylmaleate -> 2 H+, proton + (2R,3S)-3-Isopropylmalate  (chloroplast)
   Genes: ATN13_2G42200 and ATN13_4G20430

93. (R)-2,3-Dihydroxy-3-methylbutanoate hydro-lyase (reversible), EC 4.2.1.9
   H2O, water + 3-Methyl-2-oxobutanoate -> (R)-2,3-dihydroxy-3-methylbutanoate  (chloroplast)
   Genes: ATN13_3G33200

94. (R)-2,3-Dihydroxy-3-methylbutanoate hydro-lyase, EC 4.2.1.9
   (R)-2,3-dihydroxy-3-methylbutanoate -> H2O, water + 3-Methyl-2-oxobutanoate  (chloroplast)
   Genes: ATN13_3G33200

95. N2-Acetyl-L-ornithine:2-oxoglutarate aminotransferase (reversible), EC 2.6.1.11
   Glutamate + N-Acetyl-L-glutamate 5-semialdehyde -> alpha-Ketoglutarate, 2-Oxoglutarate + H+, proton + N-Acetylornithine  (chloroplast)
   Genes: ATN13_1G72780

96. 2-oxoglutarate:NAD+ 2-oxidoreductase (CoA-succinylating);
   alpha-Ketoglutarate, 2-Oxoglutarate + Coenzyme A + Nicotinamide adenine dinucleotide -> Nicotinamide adenine dinucleotide - reduced + H+, proton + Succinyl-CoA + CO2, carbon dioxide  (chloroplast)
   Genes: ATN13_3G26130
   Note: Evidence and GPR from Uniprot or BRENDA

97. ATP:L-aspartate 4-phosphotransferase, EC 2.7.2.4
   Adenosine 5-triphosphate + Aspartate -> Adenosine 5-diphosphate + Aspartyl-4-phosphate  (chloroplast)
   Genes: ATN13_4G26920

98. ATP:L-aspartate 4-phosphotransferase, EC 2.7.2.4
   Adenosine 5-triphosphate + Aspartate -> Adenosine 5-diphosphate + Aspartyl-4-phosphate  (chloroplast)
   Genes: ATN13_5G21110

99. L-methionine:2-oxo-acid aminotransferase
   L-Methionine + 2-Oxo acid -> L-Amino acid + 4-Methylthio-2-oxobutanoic acid  (chloroplast)
   Genes: ATN13_3G45390
   Note: Evidence and GPR from Uniprot or BRENDA

100. tetrahomomethionine:2-oxo-acid aminotransferase
   L-Amino acid + 2-Oxo-8-methylthiooctanoic acid -> 2-Oxo acid + Tetrahomomethionine  (chloroplast)
   Genes: ATN13_2G17690
   Note: Imported from aragem model, gpr from Uniprot

101. tetrahomomethionine:2-oxo-acid aminotransferase
   L-Amino acid + 2-Oxo-8-methylthiooctanoic acid -> 2-Oxo acid + Tetrahomomethionine  (chloroplast)
   Genes: ATN13_2G22030
   Note: Imported from aragem model, gpr from Uniprot

102. tetrahomomethionine:2-oxo-acid aminotransferase
   L-Amino acid + 2-Oxo-8-methylthiooctanoic acid -> 2-Oxo acid + Tetrahomomethionine  (chloroplast)
   Genes: ATN13_2G28130
   Note: Imported from aragem model, gpr from Uniprot

103. tetrahomomethionine:2-oxo-acid aminotransferase
   L-Amino acid + 2-Oxo-8-methylthiooctanoic acid -> 2-Oxo acid + Tetrahomomethionine  (chloroplast)
   Genes: ATN13_3G45390
   Note: Imported from aragem model, gpr from Uniprot

104. tetrahomomethionine:2-oxo-acid aminotransferase
   L-Amino acid + 2-Oxo-8-methylthiooctanoic acid -> 2-Oxo acid + Tetrahomomethionine  (chloroplast)
   Genes: ATN13_4G39090
   Note: Imported from aragem model, gpr from Uniprot

105. tetrahomomethionine:2-oxo-acid aminotransferase
   L-Amino acid + 2-Oxo-8-methylthiooctanoic acid -> 2-Oxo acid + Tetrahomomethionine  (chloroplast)
   Genes: ATN13_4G42860
   Note: Imported from aragem model, gpr from Uniprot

106. tetrahomomethionine:2-oxo-acid aminotransferase
   L-Amino acid + 2-Oxo-8-methylthiooctanoic acid -> 2-Oxo acid + Tetrahomomethionine  (chloroplast)
   Genes: ATN13_5G56770
   Note: Imported from aragem model, gpr from Uniprot

Subsystem: 2-Oxocarboxylic acid metabolism